Vitamin B6 metabolism in Clostridium bolteae 90B7
Subsystem of AGORA2 Clostridium bolteae 90B7, a genome-scale metabolic model of Clostridium bolteae 90B7, version 2.01. It holds 13 reactions and 15 genes.

reaction | equation | compartment | EC | gene rule | PMID
E4PD: Erythrose 4-phosphate dehydrogenase | D-Erythrose 4-phosphate + Water + Nicotinamide adenine dinucleotide <-> 4-Phospho-D-erythronate + 2 proton + Nicotinamide adenine dinucleotide - reduced | cytosol | 1.2.1.72 | HMPREF1096_RS26195 | -
PLPS: Pyridoxine biosynthesis glutamine amidotransferase | Glyceraldehyde 3-phosphate + L-glutamine + D-ribulose 5-phosphate(2-) -> L-glutamate + 3 Water + proton + hydrogenphosphate + Pyridoxal 5-phosphate | cytosol | 2.4.2.- | - | -
OHPBAT: O-Phospho-4-hydroxy-L-threonine:2-oxoglutarate aminotransferase | L-glutamate + 2-Oxo-3-hydroxy-4-phosphobutanoate <-> 2-Oxoglutarate + O-Phospho-4-hydroxy-L-threonine | cytosol | 2.6.1.52 | HMPREF1096_RS19345 | -
4HTHRS: 4-Hydroxy-L-threonine synthase | Water + O-Phospho-4-hydroxy-L-threonine -> 4-Hydroxy-L-threonine + hydrogenphosphate | cytosol | 4.2.3.1 | HMPREF1096_RS12415 or HMPREF1096_RS15125 or WP_002567252.1 or WP_002566718.1 | -
PHTHRDH: NAD-dependent threonine 4-phosphate dehydrogenase | Nicotinamide adenine dinucleotide + O-Phospho-4-hydroxy-L-threonine <-> 2-Amino-3-oxo-4-phosphonooxybutyrate + proton + Nicotinamide adenine dinucleotide - reduced | cytosol | 1.1.1.262 | (WP_002567965.1 or HMPREF1096_RS26635 or HMPREF1096_RS19015 or WP_002569536.1 or HMPREF1096_RS18705) or (HMPREF1096_RS26635 or WP_002567965.1 or HMPREF1096_RS18705 or HMPREF1096_RS19015 or WP_002569536.1) | -
AMOPBHL: 4-hydroxythreonine-4-phosphate dehydrogenase | 2-Amino-3-oxo-4-phosphonooxybutyrate + proton -> 3-Amino-2-oxopropyl phosphate + Carbon dioxide | cytosol | 1.1.1.262 | HMPREF1096_RS18705 or HMPREF1096_RS19015 or WP_002569536.1 or HMPREF1096_RS26635 or WP_002567965.1 | -
POTOR: 4-(phosphonooxy)threonine:NAD oxidoreductase | Nicotinamide adenine dinucleotide + O-Phospho-4-hydroxy-L-threonine <-> 3-Amino-2-oxopropyl phosphate + Carbon dioxide + Nicotinamide adenine dinucleotide - reduced | cytosol | - | WP_002569536.1 or HMPREF1096_RS19015 or HMPREF1096_RS18705 or WP_002567965.1 or HMPREF1096_RS26635 | -
PYDAMK: Pyridoxamine Kinase | ATP + Pyridoxamine -> ADP + proton + Pyridoxamine 5-phosphate | cytosol | 2.7.1.35 | HMPREF1096_RS01230 | -
PYAM5POr: Pyridoxamine 5-Phosphate Oxidase | Water + O2 + Pyridoxamine 5-phosphate -> Hydrogen peroxide + Ammonium + Pyridoxal 5-phosphate | cytosol | 1.4.3.5 | WP_038281899.1 or WP_002565735.1 or HMPREF1096_RS20470 | -
PYDXK: Pyridoxal Kinase | ATP + Pyridoxal -> ADP + proton + Pyridoxal 5-phosphate | cytosol | 2.7.1.35 | HMPREF1096_RS01230 | -
PYDXNK: Pyridoxine Kinase | ATP + Pyridoxine -> ADP + proton + Pyridoxine 5-phosphate | cytosol | 2.7.1.35 | HMPREF1096_RS01230 | -
PDX5PO: Pyridoxine 5-Phosphate Oxidase | O2 + Pyridoxine 5-phosphate -> Hydrogen peroxide + Pyridoxal 5-phosphate | cytosol | 1.4.3.5 | WP_002565735.1 or WP_038281899.1 or HMPREF1096_RS20470 | -
PDX5PO2: pyridoxine 5-phosphate oxidase (anaerboic | Nicotinamide adenine dinucleotide + Pyridoxine 5-phosphate -> proton + Nicotinamide adenine dinucleotide - reduced + Pyridoxal 5-phosphate | cytosol | 1.4.3.5 | - | -

Genes: HMPREF1096_RS12415, HMPREF1096_RS15125, WP_002567252.1, WP_002566718.1, HMPREF1096_RS18705, HMPREF1096_RS19015, WP_002569536.1, HMPREF1096_RS26635, WP_002567965.1, HMPREF1096_RS26195, HMPREF1096_RS19345, WP_002565735.1, WP_038281899.1, HMPREF1096_RS20470, HMPREF1096_RS01230